Microbial metabolism in diverse environments - Nocardioides mesophilus (part 2 of 2)
KEGG pathway nmes01120
Organism: Nocardioides mesophilus (Prokaryotes > Bacteria > Actinomycetota > Nocardioides)
Projected from a reference pathway through KEGG orthologs, so not all of it need apply to this organism.

Further reactions
- 4-Aminobutanoate <=> Succinate semialdehyde. 4-Aminobutanoate + 2-Oxoglutarate <=> Succinate semialdehyde + L-Glutamate (R01648, EC 2.6.1.19). Catalysed by 4-aminobutyrate aminotransferase / (S)-3-amino-2-methylpropionate transaminase / 5-aminovalerate transaminase: gabT.
- L-Glutamate <=> L-Glutamyl-tRNA(Glu). tRNA(Glu) + L-Glutamate + ATP <=> L-Glutamyl-tRNA(Glu) + Diphosphate + AMP (R05578, EC 6.1.1.17). Catalysed by glutamyl-tRNA synthetase: H9L09_16440.
- L-Glutamyl-tRNA(Glu) <=> (S)-4-Amino-5-oxopentanoate. L-Glutamyl-tRNA(Glu) + NADPH + H+ <=> (S)-4-Amino-5-oxopentanoate + tRNA(Glu) + NADP+ (R04109, EC 1.2.1.70). Catalysed by glutamyl-tRNA reductase: H9L09_11465.
- (S)-4-Amino-5-oxopentanoate <=> 5-Aminolevulinate. 5-Aminolevulinate <=> (S)-4-Amino-5-oxopentanoate (R02272, EC 5.4.3.8). Catalysed by glutamate-1-semialdehyde 2,1-aminomutase: hemL (H9L09_11495), H9L09_12315.
- 5-Aminolevulinate <=> Porphobilinogen. 2 5-Aminolevulinate <=> Porphobilinogen + 2 H2O (R00036, EC 4.2.1.24). Catalysed by porphobilinogen synthase: hemB (H9L09_11480).
- Porphobilinogen <=> Hydroxymethylbilane. 4 Porphobilinogen + H2O <=> Hydroxymethylbilane + 4 Ammonia (R00084, EC 2.5.1.61). Catalysed by hydroxymethylbilane synthase: hemC (H9L09_11470).
- Hydroxymethylbilane <=> Uroporphyrinogen III. Hydroxymethylbilane <=> Uroporphyrinogen III + H2O (R03165, EC 4.2.1.75). Catalysed by uroporphyrinogen III methyltransferase / synthase: H9L09_11475.
- Uroporphyrinogen III <=> Precorrin 2. 2 S-Adenosyl-L-methionine + Uroporphyrinogen III <=> 2 S-Adenosyl-L-homocysteine + Precorrin 2 (R03194, EC 2.1.1.107). Catalysed by uroporphyrin-III C-methyltransferase / precorrin-2 dehydrogenase / sirohydrochlorin ferrochelatase: cobA (H9L09_20890); uroporphyrinogen III methyltransferase / synthase: H9L09_11475.
- Precorrin 2 <=> Sirohydrochlorin. Precorrin 2 + NAD+ <=> Sirohydrochlorin + NADH + H+ (R03947, EC 1.3.1.76). Catalysed by uroporphyrin-III C-methyltransferase / precorrin-2 dehydrogenase / sirohydrochlorin ferrochelatase: cobA.
- 3-Phospho-D-glycerate <=> 3-Phosphonooxypyruvate. 3-Phospho-D-glycerate + NAD+ <=> 3-Phosphonooxypyruvate + NADH + H+ (R01513, EC 1.1.1.95). Catalysed by D-3-phosphoglycerate dehydrogenase / 2-oxoglutarate reductase: serA (H9L09_09765), H9L09_16350.
- D-Fructose 6-phosphate <=> D-Erythrose 4-phosphate. D-Fructose 6-phosphate + Orthophosphate <=> Acetyl phosphate + D-Erythrose 4-phosphate + H2O (R00761, EC 4.1.2.22). Catalysed by xylulose-5-phosphate/fructose-6-phosphate phosphoketolase: H9L09_18375.
- D-Fructose 6-phosphate <=> D-Fructose 1,6-bisphosphate. Diphosphate + D-Fructose 6-phosphate <=> Orthophosphate + D-Fructose 1,6-bisphosphate (R00764, EC 2.7.1.90). Catalysed by ATP-dependent phosphofructokinase / diphosphate-dependent phosphofructokinase: H9L09_01130.
- D-Ribose 5-phosphate <=> 5-Phospho-alpha-D-ribose 1-diphosphate. ATP + D-Ribose 5-phosphate <=> AMP + 5-Phospho-alpha-D-ribose 1-diphosphate (R01049, EC 2.7.6.1). Catalysed by ribose-phosphate pyrophosphokinase: H9L09_03395, H9L09_13580.
- Hydrogen sulfide + O-Acetyl-L-serine <=> Acetate + L-Cysteine. O-Acetyl-L-serine + Hydrogen sulfide <=> L-Cysteine + Acetate (R00897, EC 2.5.1.47). Catalysed by cysteine synthase: H9L09_11535.
- L-Serine <=> 5,10-Methylenetetrahydromethanopterin. L-Serine + 5,6,7,8-Tetrahydromethanopterin <=> 5,10-Methylenetetrahydromethanopterin + Glycine + H2O (R09099, EC 2.1.2.1). Catalysed by glycine hydroxymethyltransferase: H9L09_18630.
- 2-Phospho-D-glycerate <=> 3-Phospho-D-glycerate (R01518, EC 5.4.2.11). Catalysed by 2,3-bisphosphoglycerate-dependent phosphoglycerate mutase: H9L09_05665.
- alpha-D-Glucose 6-phosphate <=> beta-D-Fructose 6-phosphate (R02740, EC 5.3.1.9). Catalysed by glucose-6-phosphate isomerase: H9L09_21175.
- Homogentisate <=> 4-Maleylacetoacetate. Homogentisate + Oxygen <=> 4-Maleylacetoacetate (R02519, EC 1.13.11.5). Catalysed by homogentisate 1,2-dioxygenase: H9L09_03475.
- Maleylpyruvate <=> 3-Fumarylpyruvate (R03868, EC 5.2.1.4). Catalysed by maleylpyruvate isomerase: H9L09_06995.
- 3-Fumarylpyruvate <=> Fumarate + Pyruvate. 3-Fumarylpyruvate + H2O <=> Fumarate + Pyruvate (R01085, EC 3.7.1.5). Catalysed by acylpyruvate hydrolase: H9L09_08730.
- Formate <=> CO2. Formate + NAD+ <=> H+ + CO2 + NADH (R00519, EC 1.17.1.9). Catalysed by formate dehydrogenase major subunit: H9L09_18290, H9L09_18295; formate dehydrogenase iron-sulfur subunit: H9L09_18300.
- Formaldehyde <=> Formate. Formaldehyde + NAD+ + H2O <=> Formate + NADH + H+ (R00604, EC 1.2.1.46). Catalysed by glutathione-independent formaldehyde dehydrogenase: fdhA (H9L09_02605), fdhA (H9L09_06310).
- S-(Hydroxymethyl)glutathione <=> S-Formylglutathione. S-(Hydroxymethyl)glutathione + NAD+ <=> S-Formylglutathione + NADH + H+ (R06983, EC 1.1.1.284). Catalysed by S-(hydroxymethyl)glutathione dehydrogenase / alcohol dehydrogenase: H9L09_18065.
- Formaldehyde <=> 5,10-Methylenetetrahydromethanopterin. 5,6,7,8-Tetrahydromethanopterin + Formaldehyde <=> 5,10-Methylenetetrahydromethanopterin + H2O (R08058, EC 4.2.1.147). Catalysed by 5,6,7,8-tetrahydromethanopterin hydro-lyase: fae (H9L09_15330).
- Methylamine <=> N-Methyl-L-glutamate. Methylamine + L-Glutamate <=> Ammonia + N-Methyl-L-glutamate (R01586, EC 2.1.1.21). Catalysed by methylamine---glutamate N-methyltransferase subunit B: H9L09_12620.
- 2,6-Dihydroxypyridine <=> 2,3,6-Trihydroxypyridine. 2,6-Dihydroxypyridine + Oxygen + NADH + H+ <=> 2,3,6-Trihydroxypyridine + NAD+ + H2O (R04130, EC 1.14.13.10). Catalysed by 2,6-dihydroxypyridine 3-monooxygenase: H9L09_09790.
- Toluene <=> o-Cresol. Toluene + Oxygen + NADH + H+ <=> o-Cresol + NAD+ + H2O (R03560, EC 1.14.13.243). Catalysed by phenol/toluene 2-monooxygenase (NADH) P2/A2: H9L09_04340.
- o-Cresol <=> 2,3-Dihydroxytoluene. o-Cresol + Oxygen + NADH + H+ <=> 2,3-Dihydroxytoluene + NAD+ + H2O (R03608, EC 1.14.13.243). Catalysed by phenol/toluene 2-monooxygenase (NADH) P2/A2: H9L09_04340.
- D-Gluconic acid <=> 6-Phospho-D-gluconate. ATP + D-Gluconic acid <=> ADP + 6-Phospho-D-gluconate (R01737, EC 2.7.1.12). Catalysed by gluconokinase: H9L09_02300.
- D-Gluconic acid <=> 2-Keto-D-gluconic acid. D-Gluconic acid + FAD <=> 2-Keto-D-gluconic acid + FADH2 (R01741, EC 1.1.99.3). Catalysed by gluconate 2-dehydrogenase gamma chain: H9L09_10785.
- L-Aspartate 4-semialdehyde <=> (2S,4S)-4-Hydroxy-2,3,4,5-tetrahydrodipicolinate. L-Aspartate 4-semialdehyde + Pyruvate <=> (2S,4S)-4-Hydroxy-2,3,4,5-tetrahydrodipicolinate + H2O (R10147, EC 4.3.3.7). Catalysed by 4-hydroxy-tetrahydrodipicolinate synthase: dapA (H9L09_17340), H9L09_17670.
- 3-Hydroxypimeloyl-CoA <=> 3-Oxopimeloyl-CoA. 3-Hydroxypimeloyl-CoA + NAD+ <=> 3-Oxopimeloyl-CoA + NADH + H+ (R05305, EC 1.1.1.35). Catalysed by 3-hydroxyacyl-CoA dehydrogenase / enoyl-CoA hydratase / 3-hydroxybutyryl-CoA epimerase: H9L09_08510.
- 3-Oxopimeloyl-CoA <=> Glutaryl-CoA. 3-Oxopimeloyl-CoA + CoA <=> Glutaryl-CoA + Acetyl-CoA (R05586, EC 2.3.1.16). Catalysed by acetyl-CoA acyltransferase: H9L09_21405.
- (S)-Allantoin <=> Allantoate. (S)-Allantoin + H2O <=> Allantoate (R02425, EC 3.5.2.5). Catalysed by allantoinase: H9L09_09900.
- Ammonia <=> L-Glutamine. ATP + L-Glutamate + Ammonia <=> ADP + Orthophosphate + L-Glutamine (R00253, EC 6.3.1.2). Catalysed by glutamine synthetase: glnA (H9L09_01645), H9L09_01870, H9L09_07980.
- Acrylic acid <=> Acrylamide. Acrylic acid + Ammonia <=> Acrylamide + H2O (R05551, EC 3.5.1.4). Catalysed by amidase: H9L09_03975, H9L09_04660, H9L09_19345.
- 3'-Phosphoadenylyl sulfate <=> Adenylyl sulfate. 3'-Phosphoadenylyl sulfate + H2O <=> Adenylyl sulfate + Orthophosphate (R00508, EC 3.1.3.7). Catalysed by 3'(2'), 5'-bisphosphate nucleotidase: H9L09_13595.
- O-Succinyl-L-homoserine + Hydrogen sulfide <=> L-Homocysteine + Succinate (R01288, EC 2.5.1.48). Catalysed by cystathionine gamma-synthase: H9L09_13820, H9L09_16520.
- Hydrogen sulfide <=> Polysulfide. n Hydrogen sulfide + n Quinone <=> Polysulfide + n Hydroquinone (R10152, EC 1.8.5.4). Catalysed by sulfide:quinone oxidoreductase: H9L09_15220.
- Thiosulfate <=> Sulfite. Thiosulfate + Cyanide ion <=> Sulfite + Thiocyanate (R01931, EC 2.8.1.1). Catalysed by thiosulfate/3-mercaptopyruvate sulfurtransferase: H9L09_00300, H9L09_06580; thiosulfate sulfurtransferase: H9L09_02595.
- Carbamoyl phosphate <=> Ammonia + CO2. ATP + Ammonia + HCO3- <=> ADP + Carbamoyl phosphate + H2O (R00150, EC 2.7.2.2). Catalysed by carbamate kinase: H9L09_19370, H9L09_20645.
- D-Glucose 1-phosphate <=> UDP-glucose. UTP + D-Glucose 1-phosphate <=> Diphosphate + UDP-glucose (R00289, EC 2.7.7.9). Catalysed by UTP--glucose-1-phosphate uridylyltransferase: H9L09_13370.
- UDP-glucose <=> UDP-glucuronate. UDP-glucose + H2O + 2 NAD+ <=> UDP-glucuronate + 2 NADH + 2 H+ (R00286, EC 1.1.1.22). Catalysed by UDPglucose 6-dehydrogenase: H9L09_06205.
- O-Phospho-L-serine <=> L-Serine. O-Phospho-L-serine + H2O <=> L-Serine + Orthophosphate (R00582, EC 3.1.3.3). Catalysed by phosphoserine phosphatase: serB (H9L09_20975).
- Ethanol <=> Acetaldehyde. Ethanol + NAD+ <=> Acetaldehyde + NADH + H+ (R00754, EC 1.1.1.1). Catalysed by alcohol dehydrogenase: H9L09_18170; S-(hydroxymethyl)glutathione dehydrogenase / alcohol dehydrogenase: H9L09_18065; alcohol dehydrogenase, propanol-preferring: H9L09_15265.
- D-Fructose 1-phosphate <=> Glycerone phosphate. D-Fructose 1-phosphate <=> Glycerone phosphate + D-Glyceraldehyde (R02568, EC 4.1.2.13). Catalysed by fructose 1,6-bisphosphate aldolase/phosphatase: H9L09_03265; fructose-bisphosphate aldolase, class II: fbaA.
- alpha-D-Glucose <=> beta-D-Glucose (R01602, EC 5.1.3.3). Catalysed by aldose 1-epimerase: H9L09_19380.
- beta-D-Glucose <=> beta-D-Glucose 6-phosphate. ATP + beta-D-Glucose <=> ADP + beta-D-Glucose 6-phosphate (R01600, EC 2.7.1.2). Catalysed by glucokinase: H9L09_01250, H9L09_06740.
- beta-D-Glucose <=> beta-D-Glucose 6-phosphate. Polyphosphate + beta-D-Glucose <=> Polyphosphate + beta-D-Glucose 6-phosphate (R02187, EC 2.7.1.63). Catalysed by polyphosphate glucokinase: H9L09_20120.
- alpha-D-Glucose <=> alpha-D-Glucose 6-phosphate. ATP + alpha-D-Glucose <=> ADP + alpha-D-Glucose 6-phosphate (R01786, EC 2.7.1.2). Catalysed by glucokinase: H9L09_01250, H9L09_06740.
- alpha-D-Glucose <=> alpha-D-Glucose 6-phosphate. Polyphosphate + alpha-D-Glucose <=> Polyphosphate + alpha-D-Glucose 6-phosphate (R02189, EC 2.7.1.63). Catalysed by polyphosphate glucokinase: H9L09_20120.
- D-Glucose 1-phosphate <=> alpha-D-Glucose 6-phosphate (R00959, EC 5.4.2.2). Catalysed by phosphoglucomutase: H9L09_07910.
- Butanoyl-CoA <=> Crotonoyl-CoA. Butanoyl-CoA + NADP+ <=> Crotonoyl-CoA + NADPH + H+ (R09738, EC 1.3.1.86). Catalysed by crotonyl-CoA reductase: ccrA (H9L09_15910).
- myo-Inositol <=> 2,4,6/3,5-Pentahydroxycyclohexanone. myo-Inositol + NAD+ <=> 2,4,6/3,5-Pentahydroxycyclohexanone + NADH + H+ (R01183, EC 1.1.1.18). Catalysed by myo-inositol 2-dehydrogenase / D-chiro-inositol 1-dehydrogenase: H9L09_04935, H9L09_08705, iolG (H9L09_08780).
- 2,4,6/3,5-Pentahydroxycyclohexanone <=> 3D-3,5/4-Trihydroxycyclohexane-1,2-dione. 2,4,6/3,5-Pentahydroxycyclohexanone <=> 3D-3,5/4-Trihydroxycyclohexane-1,2-dione + H2O (R02782, EC 4.2.1.44). Catalysed by inosose dehydratase: H9L09_04975, H9L09_08770, H9L09_10755.
- 3D-3,5/4-Trihydroxycyclohexane-1,2-dione <=> 5-Deoxy-D-glucuronate. 3D-3,5/4-Trihydroxycyclohexane-1,2-dione + H2O <=> 5-Deoxy-D-glucuronate (R08603, EC 3.7.1.22). Catalysed by 3D-(3,5/4)-trihydroxycyclohexane-1,2-dione acylhydrolase (decyclizing): iolD (H9L09_04960).
- 5-Deoxy-D-glucuronate <=> 2-Deoxy-5-keto-D-gluconic acid (R08503, EC 5.3.1.30). Catalysed by 5-deoxy-glucuronate isomerase: iolB (H9L09_04965), iolB (H9L09_08760).
- 2-Deoxy-5-keto-D-gluconic acid <=> 2-Deoxy-5-keto-D-gluconic acid 6-phosphate. 2-Deoxy-5-keto-D-gluconic acid + ATP <=> 2-Deoxy-5-keto-D-gluconic acid 6-phosphate + ADP (R05661, EC 2.7.1.92). Catalysed by 5-dehydro-2-deoxygluconokinase: H9L09_08805.
- Benzoyl phosphate <=> Benzoate. Benzoyl phosphate + H2O <=> Benzoate + Orthophosphate (R01421, EC 3.6.1.7). Catalysed by acylphosphatase: H9L09_07470.
- Pyridoxine <=> Pyridoxal. Pyridoxine + NADP+ <=> Pyridoxal + NADPH + H+ (R01708, EC 1.1.1.65). Catalysed by pyridoxine 4-dehydrogenase: H9L09_16015, H9L09_16195.
- Pyridoxamine <=> Pyridoxal. Pyridoxamine + H2O + Oxygen <=> Pyridoxal + Ammonia + Hydrogen peroxide (R01710, EC 1.4.3.5). Catalysed by pyridoxamine 5'-phosphate oxidase: pdxH (H9L09_13070).
- Pyridoxine <=> Pyridoxal. Pyridoxine + Oxygen <=> Pyridoxal + Hydrogen peroxide (R01711, EC 1.4.3.5). Catalysed by pyridoxamine 5'-phosphate oxidase: pdxH.
- L-Homoserine <=> O-Phospho-L-homoserine. ATP + L-Homoserine <=> ADP + O-Phospho-L-homoserine (R01771, EC 2.7.1.39). Catalysed by homoserine kinase: H9L09_15720.
- O-Phospho-L-homoserine <=> L-Threonine. O-Phospho-L-homoserine + H2O <=> L-Threonine + Orthophosphate (R01466, EC 4.2.3.1). Catalysed by threonine synthase: H9L09_05320, H9L09_15715.
- L-Threonine <=> Glycine. L-Threonine <=> Glycine + Acetaldehyde (R00751, EC 4.1.2.48). Catalysed by threonine aldolase: H9L09_01070.
- L-Homoserine <=> L-Aspartate 4-semialdehyde. L-Homoserine + NAD+ <=> L-Aspartate 4-semialdehyde + NADH + H+ (R01773, EC 1.1.1.3). Catalysed by homoserine dehydrogenase: H9L09_15710.
- L-Homoserine <=> L-Aspartate 4-semialdehyde. L-Homoserine + NADP+ <=> L-Aspartate 4-semialdehyde + NADPH + H+ (R01775, EC 1.1.1.3). Catalysed by homoserine dehydrogenase: H9L09_15710.
- L-Rhamnose <=> L-Rhamnulose (R02437, EC 5.3.1.14). Catalysed by L-rhamnose isomerase / sugar isomerase: rhaI (H9L09_05955).
- L-Rhamnulose <=> L-Rhamnulose 1-phosphate. ATP + L-Rhamnulose <=> ADP + L-Rhamnulose 1-phosphate (R03014, EC 2.7.1.5). Catalysed by rhamnulokinase: H9L09_05940.
- (4R,7R)-4-Isopropenyl-7-methyl-2-oxo-oxepanone <=> (3R)-6-Hydroxy-3-isopropenyl-heptanoate. (4R,7R)-4-Isopropenyl-7-methyl-2-oxo-oxepanone + H2O <=> (3R)-6-Hydroxy-3-isopropenyl-heptanoate (R06390, EC 3.1.1.83). Catalysed by epsilon-lactone hydrolase: H9L09_11065.
- epsilon-Caprolactone <=> 6-Hydroxyhexanoic acid. epsilon-Caprolactone + H2O <=> 6-Hydroxyhexanoic acid (R03751, EC 3.1.1.83). Catalysed by epsilon-lactone hydrolase: H9L09_11065.
- N-Succinyl-LL-2,6-diaminoheptanedioate <=> LL-2,6-Diaminoheptanedioate. N-Succinyl-LL-2,6-diaminoheptanedioate + H2O <=> Succinate + LL-2,6-Diaminoheptanedioate (R02734, EC 3.5.1.18). Catalysed by succinyl-diaminopimelate desuccinylase: H9L09_14280.
- LL-2,6-Diaminoheptanedioate <=> meso-2,6-Diaminoheptanedioate (R02735, EC 5.1.1.7). Catalysed by diaminopimelate epimerase: H9L09_17555.
- meso-2,6-Diaminoheptanedioate <=> L-Lysine. meso-2,6-Diaminoheptanedioate <=> L-Lysine + CO2 (R00451, EC 4.1.1.20). Catalysed by diaminopimelate decarboxylase: lysA (H9L09_15705).
- Oxamate + Carbamoyl phosphate <=> Oxalureate. Carbamoyl phosphate + Oxamate <=> Orthophosphate + Oxalureate (R02937, EC 2.1.3.5). Catalysed by oxamate carbamoyltransferase subunit AllF: H9L09_19310.
- D-Fructose <=> D-Fructose 1-phosphate. Protein N(pi)-phospho-L-histidine + D-Fructose <=> Protein histidine + D-Fructose 1-phosphate (R03232, EC 2.7.1.202). Catalysed by fructose PTS system EIIBC or EIIC component: H9L09_17200.
- 2-Carboxy-2,5-dihydro-5-oxofuran-2-acetate <=> 2-Oxo-2,3-dihydrofuran-5-acetate. 2-Carboxy-2,5-dihydro-5-oxofuran-2-acetate <=> 2-Oxo-2,3-dihydrofuran-5-acetate + CO2 (R03470, EC 4.1.1.44). Catalysed by 4-carboxymuconolactone decarboxylase: H9L09_05815, H9L09_09810.
- D-Allose 6-phosphate <=> D-Allulose 6-phosphate (R09030, EC 5.3.1.6). Catalysed by ribose 5-phosphate isomerase B: H9L09_02830.
- 3-Hydroxy-3-(4-methylpent-3-en-1-yl)glutaryl-CoA <=> 7-Methyl-3-oxo-6-octenoyl-CoA. 3-Hydroxy-3-(4-methylpent-3-en-1-yl)glutaryl-CoA <=> 7-Methyl-3-oxo-6-octenoyl-CoA + Acetate (R08090, EC 4.1.3.4). Catalysed by hydroxymethylglutaryl-CoA lyase: H9L09_09455.
- 7-Methyl-3-oxo-6-octenoyl-CoA <=> 5-Methylhex-4-enoyl-CoA + Acetyl-CoA. 7-Methyl-3-oxo-6-octenoyl-CoA + CoA <=> 5-Methylhex-4-enoyl-CoA + Acetyl-CoA (R08091, EC 2.3.1.16). Catalysed by acetyl-CoA acyltransferase: H9L09_21405.
- (2E)-5-Methylhexa-2,4-dienoyl-CoA <=> 3-Hydroxy-5-methylhex-4-enoyl-CoA. (2E)-5-Methylhexa-2,4-dienoyl-CoA + H2O <=> 3-Hydroxy-5-methylhex-4-enoyl-CoA (R08093, EC 4.2.1.17). Catalysed by enoyl-CoA hydratase: H9L09_14660, H9L09_16070; 3-hydroxyacyl-CoA dehydrogenase / enoyl-CoA hydratase / 3-hydroxybutyryl-CoA epimerase: H9L09_08510.
- 3-Hydroxy-5-methylhex-4-enoyl-CoA <=> 5-Methyl-3-oxo-4-hexenoyl-CoA. 3-Hydroxy-5-methylhex-4-enoyl-CoA + NAD+ <=> 5-Methyl-3-oxo-4-hexenoyl-CoA + NADH + H+ (R08094, EC 1.1.1.35). Catalysed by 3-hydroxyacyl-CoA dehydrogenase / enoyl-CoA hydratase / 3-hydroxybutyryl-CoA epimerase: H9L09_08510.
- 5-Methyl-3-oxo-4-hexenoyl-CoA <=> 3-Methylcrotonyl-CoA. 5-Methyl-3-oxo-4-hexenoyl-CoA + CoA <=> 3-Methylcrotonyl-CoA + Acetyl-CoA (R08095, EC 2.3.1.16). Catalysed by acetyl-CoA acyltransferase: H9L09_21405.
- O-Phospho-L-serine <=> 3-Phosphonooxypyruvate. O-Phospho-L-serine + 2-Oxoglutarate <=> 3-Phosphonooxypyruvate + L-Glutamate (R04173, EC 2.6.1.52). Catalysed by phosphoserine aminotransferase: H9L09_04815.
- 2,3,4,5-Tetrahydrodipicolinate <=> (2S,4S)-4-Hydroxy-2,3,4,5-tetrahydrodipicolinate. 2,3,4,5-Tetrahydrodipicolinate + NAD+ + H2O <=> (2S,4S)-4-Hydroxy-2,3,4,5-tetrahydrodipicolinate + NADH + H+ (R04198, EC 1.17.1.8). Catalysed by 4-hydroxy-tetrahydrodipicolinate reductase: H9L09_17240.
- 2,3,4,5-Tetrahydrodipicolinate <=> (2S,4S)-4-Hydroxy-2,3,4,5-tetrahydrodipicolinate. 2,3,4,5-Tetrahydrodipicolinate + NADP+ + H2O <=> (2S,4S)-4-Hydroxy-2,3,4,5-tetrahydrodipicolinate + NADPH + H+ (R04199, EC 1.17.1.8). Catalysed by 4-hydroxy-tetrahydrodipicolinate reductase: H9L09_17240.
- Protoanemonin <=> cis-Acetylacrylate. Protoanemonin + H2O <=> cis-Acetylacrylate (R05510, EC 3.1.1.45). Catalysed by carboxymethylenebutenolidase: H9L09_07015, H9L09_08405.
- 2,3,4,5-Tetrahydrodipicolinate <=> N-Succinyl-2-L-amino-6-oxoheptanedioate. Succinyl-CoA + 2,3,4,5-Tetrahydrodipicolinate + H2O <=> CoA + N-Succinyl-2-L-amino-6-oxoheptanedioate (R04365, EC 2.3.1.117). Catalysed by 2,3,4,5-tetrahydropyridine-2,6-dicarboxylate N-succinyltransferase: dapD (H9L09_14270).
- N-Succinyl-LL-2,6-diaminoheptanedioate <=> N-Succinyl-2-L-amino-6-oxoheptanedioate. N-Succinyl-LL-2,6-diaminoheptanedioate + 2-Oxoglutarate <=> N-Succinyl-2-L-amino-6-oxoheptanedioate + L-Glutamate (R04475, EC 2.6.1.17). Catalysed by acetylornithine/N-succinyldiaminopimelate aminotransferase: H9L09_19465; N-succinyldiaminopimelate aminotransferase: H9L09_07570.
- cis-4-Carboxymethylenebut-2-en-4-olide <=> 2-Maleylacetate. cis-4-Carboxymethylenebut-2-en-4-olide + H2O <=> 2-Maleylacetate (R03893, EC 3.1.1.45). Catalysed by carboxymethylenebutenolidase: H9L09_07015, H9L09_08405.
- 1,2-Dichloroethane <=> 2-Chloroethanol. 1,2-Dichloroethane + H2O <=> 2-Chloroethanol + Hydrochloric acid (R05284, EC 3.8.1.5). Catalysed by haloalkane dehalogenase: H9L09_09415.
- Chloroacetaldehyde <=> Chloroacetic acid. Chloroacetaldehyde + NAD+ + H2O <=> Chloroacetic acid + NADH + H+ (R05286, EC 1.2.1.3). Catalysed by aldehyde dehydrogenase (NAD+): H9L09_04530, H9L09_18035.
- Chloroacetic acid <=> Glycolate. Chloroacetic acid + H2O <=> Glycolate + Hydrochloric acid (R05287, EC 3.8.1.2). Catalysed by 2-haloacid dehalogenase: H9L09_03740, H9L09_09940.
- trans-1,3-Dichloropropene <=> trans-3-Chloro-2-propene-1-ol. trans-1,3-Dichloropropene + H2O <=> trans-3-Chloro-2-propene-1-ol + Hydrochloric acid (R05367, EC 3.8.1.5). Catalysed by haloalkane dehalogenase: H9L09_09415.
- trans-3-Chloro-2-propene-1-ol <=> trans-3-Chloroallyl aldehyde. trans-3-Chloro-2-propene-1-ol + NAD+ <=> trans-3-Chloroallyl aldehyde + NADH + H+ (R05233, EC 1.1.1.1). Catalysed by alcohol dehydrogenase: H9L09_18170; S-(hydroxymethyl)glutathione dehydrogenase / alcohol dehydrogenase: H9L09_18065; alcohol dehydrogenase, propanol-preferring: H9L09_15265.
- trans-3-Chloroallyl aldehyde <=> trans-3-Chloroacrylic acid. trans-3-Chloroallyl aldehyde + H2O <=> trans-3-Chloroacrylic acid + 2 H+ (R05237, EC 1.2.1.3). Catalysed by aldehyde dehydrogenase (NAD+): H9L09_04530, H9L09_18035.
- cis-1,3-Dichloropropene <=> cis-3-Chloro-2-propene-1-ol. cis-1,3-Dichloropropene + H2O <=> cis-3-Chloro-2-propene-1-ol + Hydrochloric acid (R05368, EC 3.8.1.5). Catalysed by haloalkane dehalogenase: H9L09_09415.
- cis-3-Chloro-2-propene-1-ol <=> cis-3-Chloroallyl aldehyde. cis-3-Chloro-2-propene-1-ol + NAD+ <=> cis-3-Chloroallyl aldehyde + NADH + H+ (R05234, EC 1.1.1.1). Catalysed by alcohol dehydrogenase: H9L09_18170; S-(hydroxymethyl)glutathione dehydrogenase / alcohol dehydrogenase: H9L09_18065; alcohol dehydrogenase, propanol-preferring: H9L09_15265.
- cis-3-Chloroallyl aldehyde <=> cis-3-Chloroacrylic acid. cis-3-Chloroallyl aldehyde + H2O <=> cis-3-Chloroacrylic acid + 2 H+ (R05238, EC 1.2.1.3). Catalysed by aldehyde dehydrogenase (NAD+): H9L09_04530, H9L09_18035.
- 1,3,4,6-Tetrachloro-1,4-cyclohexadiene <=> 2,4,5-Trichloro-2,5-cyclohexadiene-1-ol. 1,3,4,6-Tetrachloro-1,4-cyclohexadiene + H2O <=> 2,4,5-Trichloro-2,5-cyclohexadiene-1-ol + Hydrochloric acid (R05369, EC 3.8.1.5). Catalysed by haloalkane dehalogenase: H9L09_09415.
- 2,4,5-Trichloro-2,5-cyclohexadiene-1-ol <=> 2,5-Dichloro-2,5-cyclohexadiene-1,4-diol. 2,4,5-Trichloro-2,5-cyclohexadiene-1-ol + H2O <=> 2,5-Dichloro-2,5-cyclohexadiene-1,4-diol + Hydrochloric acid (R05370, EC 3.8.1.5). Catalysed by haloalkane dehalogenase: H9L09_09415.
- Benzoylacetyl-CoA <=> Benzoyl-CoA. Benzoylacetyl-CoA + CoA <=> Benzoyl-CoA + Acetyl-CoA (R05506, EC 2.3.1.16). Catalysed by acetyl-CoA acyltransferase: H9L09_21405.
- Phenylpropanoate <=> cis-3-(Carboxy-ethyl)-3,5-cyclo-hexadiene-1,2-diol. Phenylpropanoate + Oxygen + NADH + H+ <=> cis-3-(Carboxy-ethyl)-3,5-cyclo-hexadiene-1,2-diol + NAD+ (R06782, EC 1.14.12.19). Catalysed by 3-phenylpropionate/trans-cinnamate dioxygenase ferredoxin reductase component: H9L09_10120; 3-phenylpropionate/trans-cinnamate dioxygenase ferredoxin component: H9L09_06825, H9L09_21120.
- cis-2-Chloro-4-carboxymethylenebut-2-en-1,4-olide <=> 2-Chloromaleylacetate. cis-2-Chloro-4-carboxymethylenebut-2-en-1,4-olide + H2O <=> 2-Chloromaleylacetate (R05511, EC 3.1.1.45). Catalysed by carboxymethylenebutenolidase: H9L09_07015, H9L09_08405.
- trans-4-Carboxymethylenebut-2-en-4-olide <=> 2-Maleylacetate. trans-4-Carboxymethylenebut-2-en-4-olide + H2O <=> 2-Maleylacetate (R06838, EC 3.1.1.45). Catalysed by carboxymethylenebutenolidase: H9L09_07015, H9L09_08405.
- (4S,7R)-4-Isopropenyl-7-methyl-2-oxo-oxepanone <=> (3S)-6-Hydroxy-3-isopropenyl-heptanoate. (4S,7R)-4-Isopropenyl-7-methyl-2-oxo-oxepanone + H2O <=> (3S)-6-Hydroxy-3-isopropenyl-heptanoate (R06392, EC 3.1.1.83). Catalysed by epsilon-lactone hydrolase: H9L09_11065.
- 2,5-Dichloro-carboxymethylenebut-2-en-4-olide <=> 2,5-Dichloro-4-oxohex-2-enedioate. 2,5-Dichloro-carboxymethylenebut-2-en-4-olide + H2O <=> 2,5-Dichloro-4-oxohex-2-enedioate (R06835, EC 3.1.1.45). Catalysed by carboxymethylenebutenolidase: H9L09_07015, H9L09_08405.
- 1-Hydroxymethylnaphthalene <=> 1-Naphthaldehyde. 1-Hydroxymethylnaphthalene + NAD+ <=> 1-Naphthaldehyde + NADH + H+ (R06917, EC 1.1.1.1). Catalysed by alcohol dehydrogenase: H9L09_18170; S-(hydroxymethyl)glutathione dehydrogenase / alcohol dehydrogenase: H9L09_18065; alcohol dehydrogenase, propanol-preferring: H9L09_15265.
- (2-Naphthyl)methanol <=> 2-Naphthaldehyde. (2-Naphthyl)methanol + NAD+ <=> 2-Naphthaldehyde + NADH + H+ (R06927, EC 1.1.1.1). Catalysed by alcohol dehydrogenase: H9L09_18170; S-(hydroxymethyl)glutathione dehydrogenase / alcohol dehydrogenase: H9L09_18065; alcohol dehydrogenase, propanol-preferring: H9L09_15265.
- 2-Phenylacetamide <=> Phenylacetic acid. 2-Phenylacetamide + H2O <=> Phenylacetic acid + Ammonia (R02540, EC 3.5.1.4). Catalysed by amidase: H9L09_03975, H9L09_04660, H9L09_19345.
- beta-1,2,3,4,5,6-Hexachlorocyclohexane <=> beta-2,3,4,5,6-Pentachlorocyclohexanol. beta-1,2,3,4,5,6-Hexachlorocyclohexane + H2O <=> beta-2,3,4,5,6-Pentachlorocyclohexanol + Hydrochloric acid (R07669, EC 3.8.1.5). Catalysed by haloalkane dehalogenase: H9L09_09415.
- beta-2,3,4,5,6-Pentachlorocyclohexanol <=> beta-2,3,5,6-Tetrachloro-1,4-cyclohexanediol. beta-2,3,4,5,6-Pentachlorocyclohexanol + H2O <=> beta-2,3,5,6-Tetrachloro-1,4-cyclohexanediol + Hydrochloric acid (R07670, EC 3.8.1.5). Catalysed by haloalkane dehalogenase: H9L09_09415.
- Benzamide <=> Benzoate. Benzamide + H2O <=> Benzoate + Ammonia (R05590, EC 3.5.1.4). Catalysed by amidase: H9L09_03975, H9L09_04660, H9L09_19345.
- Trinitrotoluene <=> 4-Hydroxylamino-2,6-dinitrotoluene. Trinitrotoluene + 2 NADPH + 2 H+ <=> 4-Hydroxylamino-2,6-dinitrotoluene + 2 NADP+ + H2O (R08014, EC 1.-.-.-). Catalysed by N-ethylmaleimide reductase: H9L09_04005.
- 2,4-Diamino-6-nitrotoluene <=> 2,4-Diamino-6-hydroxylaminotoluene (R08034, EC 1.2.7.1). Catalysed by pyruvate ferredoxin oxidoreductase alpha subunit: porA; pyruvate ferredoxin oxidoreductase beta subunit: H9L09_19050; pyruvate ferredoxin oxidoreductase gamma subunit: H9L09_19040.
- Trinitrotoluene <=> 4-Hydroxylamino-2,6-dinitrotoluene. Trinitrotoluene + 2 NADH + 2 H+ <=> 4-Hydroxylamino-2,6-dinitrotoluene + 2 NAD+ + H2O (R08017, EC 1.-.-.-). Catalysed by N-ethylmaleimide reductase: H9L09_04005.
- Trinitrotoluene <=> 2-Hydroxylamino-4,6-dinitrotoluene. Trinitrotoluene + 2 NADH + 2 H+ <=> 2-Hydroxylamino-4,6-dinitrotoluene + 2 NAD+ + H2O (R08042, EC 1.-.-.-). Catalysed by N-ethylmaleimide reductase: H9L09_04005.
- 5-Fluoromuconolactone <=> 2-Maleylacetate. 5-Fluoromuconolactone + H2O <=> 2-Maleylacetate + Hydrofluoric acid (R08120, EC 3.1.1.45). Catalysed by carboxymethylenebutenolidase: H9L09_07015, H9L09_08405.
- 4-Fluoromuconolactone <=> 2-Maleylacetate. 4-Fluoromuconolactone + H2O <=> 2-Maleylacetate + Hydrofluoric acid (R08121, EC 3.1.1.45). Catalysed by carboxymethylenebutenolidase: H9L09_07015, H9L09_08405.
- 2,3,5-Trichlorodienelactone <=> 2,3,5-Trichloromaleylacetate. 2,3,5-Trichlorodienelactone + H2O <=> 2,3,5-Trichloromaleylacetate (R09136, EC 3.1.1.45). Catalysed by carboxymethylenebutenolidase: H9L09_07015, H9L09_08405.
- 3-Chloro-2-methyldienelactone <=> 3-Chloro-2-methylmaleylacetate. 3-Chloro-2-methyldienelactone + H2O <=> 3-Chloro-2-methylmaleylacetate (R09220, EC 3.1.1.45). Catalysed by carboxymethylenebutenolidase: H9L09_07015, H9L09_08405.
- 2-Chloro-5-methyl-cis-dienelactone <=> 2-Chloro-5-methylmaleylacetate. 2-Chloro-5-methyl-cis-dienelactone + H2O <=> 2-Chloro-5-methylmaleylacetate (R09222, EC 3.1.1.45). Catalysed by carboxymethylenebutenolidase: H9L09_07015, H9L09_08405.
- 1D-chiro-Inositol <=> 1-Keto-D-chiro-inositol. 1D-chiro-Inositol + NAD+ <=> 1-Keto-D-chiro-inositol + NADH + H+ (R09951, EC 1.1.1.369). Catalysed by myo-inositol 2-dehydrogenase / D-chiro-inositol 1-dehydrogenase: H9L09_04935, H9L09_08705, iolG.
- Methanesulfonic acid <=> Sulfite. Methanesulfonic acid + Reduced FMN + Oxygen <=> FMN + Sulfite + H2O + Formaldehyde (R10206, EC 1.14.14.34, 1.14.14.5). Catalysed by FMN reductase: H9L09_11995.
- 3,24-Dioxocholest-4-en-26-oyl-CoA <=> 3-Oxochol-4-en-24-oyl-CoA. 3,24-Dioxocholest-4-en-26-oyl-CoA + CoA <=> 3-Oxochol-4-en-24-oyl-CoA + Propanoyl-CoA (R13467, EC 2.3.1.16). Catalysed by acetyl-CoA acyltransferase: H9L09_21405.
- 3,22-Dioxochol-4-en-24-oyl-CoA <=> 3-Oxopregnene-20-carboxyl-CoA. 3,22-Dioxochol-4-en-24-oyl-CoA + CoA <=> 3-Oxopregnene-20-carboxyl-CoA + Acetyl-CoA (R13471, EC 2.3.1.16). Catalysed by acetyl-CoA acyltransferase: H9L09_21405.
- 3-[(3aS,4S,5R,7aS)-5-Hydroxy-7a-methyl-1-oxooctahydro-1H-inden-4-yl]-3-oxopropanoyl-CoA <=> (3aS,4S,5R,7aS)-5-Hydroxy-7a-methyl-1-oxooctahydro-1H-indene-4-carboxyl-CoA + Acetyl-CoA. 3-[(3aS,4S,5R,7aS)-5-Hydroxy-7a-methyl-1-oxooctahydro-1H-inden-4-yl]-3-oxopropanoyl-CoA + CoA <=> (3aS,4S,5R,7aS)-5-Hydroxy-7a-methyl-1-oxooctahydro-1H-indene-4-carboxyl-CoA + Acetyl-CoA (R13479, EC 2.3.1.16). Catalysed by acetyl-CoA acyltransferase: H9L09_21405.
- 9-Carboxy-6-methyl-3,7-dioxononanoyl-CoA <=> 7-Carboxy-4-methyl-5-oxoheptanoyl-CoA. 9-Carboxy-6-methyl-3,7-dioxononanoyl-CoA + CoA <=> 7-Carboxy-4-methyl-5-oxoheptanoyl-CoA + Acetyl-CoA (R13483, EC 2.3.1.16). Catalysed by acetyl-CoA acyltransferase: H9L09_21405.

Other genes on the map
- H9L09_20360: glucose 1-dehydrogenase [K22969; EC 1.1.1.47]

Modules complete in this genome
- Pentose phosphate pathway (Pentose phosphate cycle) (M00004)
- Pentose phosphate pathway, oxidative phase, glucose-6P => ribulose-5P (M00006)
- Pentose phosphate pathway, non-oxidative phase, fructose-6P => ribose-5P (M00007)
- Entner-Doudoroff pathway, glucose-6P => glyceraldehyde-3P + pyruvate (M00008)
- Phosphate acetyltransferase-acetate kinase pathway, acetyl-CoA => acetate (M00579)
